One subsystem of EMBL GEMs Kocuria rhizophila DC2201 DC2201 NBRC 103217, a genome-scale metabolic model of Kocuria rhizophila DC2201 DC2201 NBRC 103217: 88 reactions and 48 genes.
The model file names no subsystems; reactions are grouped by the subsystem or pathway that their identifiers have in BiGG, VMH, KEGG or MetaCyc, so a group may be only a fragment of its pathway.

- AMP + ATP ⇌ 2 ADP in the cytosol. Adenylate kinase (EC 2.7.4.3), encoded by WP_012397708.1.
- AMP + GTP ⇌ ADP + GDP in the cytosol. Adentylate kinase (GTP) (EC 2.7.4.4), encoded by WP_012397708.1.
- ADPribose + H2O → AMP + 2 H+ + Alpha-D-Ribose 5-phosphate in the cytosol. ADPribose diphosphatase (EC 3.6.1.13), encoded by WP_012398603.1 or WP_012398631.1 or WP_012398829.1 or WP_050738082.1.
- 2 ATP + H+ → P1,P4-Bis(5'-adenosyl) tetraphosphate + Diphosphate in the cytosol. Ap4A synthetase (EC 2.7.7), encoded by WP_012398986.1.
- P1,P4-Bis(5'-adenosyl) tetraphosphate + H2O → 2 ADP + 2 H+ in the cytosol. Ap4A hydrolase (EC 3.6.1.41), encoded by WP_012398438.1.
- ATP + H+ + H2O → ITP + Ammonium in the cytosol. ATP amine hydrolysis (spontaneous) (EC 3.5.4.18), spontaneous (no gene).
- AMP + ITP ⇌ ADP + IDP in the cytosol. Adentylate kinase (ITP), encoded by WP_012397708.1.
- H2O + ITP → H+ + IDP + Phosphate in the cytosol. Nucleoside-triphosphatase (ITP) (EC 3.6.1.5), encoded by WP_012398007.1.
- H2O + ITP → H+ + IMP + Diphosphate in the cytosol. Nucleoside triphosphate pyrophosphorylase (itp) (EC 3.6.1.8), encoded by WP_012398071.1 or WP_012398851.1.
- H2O + IMP → Inosine + Phosphate in the cytosol. 5'-nucleotidase (IMP) (EC 3.1.3.5), encoded by WP_041297762.1.
- Inosine + Phosphate ⇌ Hypoxanthine + Alpha-D-Ribose 1-phosphate in the cytosol. Purine-nucleoside phosphorylase (Inosine) (EC 2.4.2.15), encoded by WP_012398769.1.
- H2O + Hypoxanthine + NAD+ → H+ + NADH + Xanthine in the cytosol. Hypoxanthine dehydrogenase (EC 1.17.1.4), encoded by WP_012399210.1 and WP_012399211.1.
- Phosphate + Xanthosine ⇌ Alpha-D-Ribose 1-phosphate + Xanthine in the cytosol. Purine-nucleoside phosphorylase (Xanthosine) (EC 2.4.2.1), encoded by WP_012398769.1.
- Adenosine + Phosphate ⇌ Adenine + Alpha-D-Ribose 1-phosphate in the cytosol. Purine-nucleoside phosphorylase (Adenosine) (EC 2.4.2.1), encoded by WP_012398769.1 or WP_081431581.1.
- Adenine + 5-Phospho-alpha-D-ribose 1-diphosphate → AMP + Diphosphate in the cytosol. Adenine phosphoribosyltransferase (EC 2.4.2.8), encoded by WP_012398614.1.
- Deoxyadenosine + Phosphate ⇌ 2-Deoxy-D-ribose 1-phosphate + Adenine in the cytosol. Purine-nucleoside phosphorylase (Deoxyadenosine) (EC 2.4.2.1), encoded by WP_012398769.1 or WP_081431581.1.
- Deoxyuridine + Phosphate ⇌ 2-Deoxy-D-ribose 1-phosphate + Uracil in the cytosol. Deoxyuridine phosphorylase (EC 2.4.2.4), encoded by WP_081431581.1.
- Deoxyguanosine + Phosphate ⇌ 2-Deoxy-D-ribose 1-phosphate + Guanine in the cytosol. Purine-nucleoside phosphorylase (Deoxyguanosine) (EC 2.4.2.4), encoded by WP_012398769.1.
- Deoxyinosine + Phosphate ⇌ 2-Deoxy-D-ribose 1-phosphate + Hypoxanthine in the cytosol. Purine-nucleoside phosphorylase (Deoxyinosine) (EC 2.4.2.4), encoded by WP_012398769.1.
- Phosphate + Thymidine ⇌ 2-Deoxy-D-ribose 1-phosphate + Thymine in the cytosol. Thymidine phosphorylase (EC 2.4.2.4), encoded by WP_012398959.1.
- Hypoxanthine + 5-Phospho-alpha-D-ribose 1-diphosphate → IMP + Diphosphate in the cytosol. Hypoxanthine phosphoribosyltransferase (Hypoxanthine) (EC 2.4.2.8), encoded by WP_012397223.1 or WP_012398997.1.
- Guanine + H+ + H2O → Ammonium + Xanthine in the cytosol. Guanine deaminase (EC 3.5.4.3), encoded by WP_041297428.1.
- H2O + NAD+ + Xanthine → H+ + NADH + Urate in the cytosol. Xanthine dehydrogenase (EC 1.17.1.4), encoded by WP_012397390.1 or (WP_012399210.1 and WP_012399211.1).
- 5-Phospho-alpha-D-ribose 1-diphosphate + Xanthine → Diphosphate + Xanthosine 5'-phosphate in the cytosol. Xanthine phosphoribosyltransferase (EC 2.4.2.8), encoded by WP_012397223.1.
- H2O + Xanthosine 5'-phosphate → Phosphate + Xanthosine in the cytosol. 5'-nucleotidase (XMP) (EC 3.1.3.5), encoded by WP_041297762.1.
- Guanine + 5-Phospho-alpha-D-ribose 1-diphosphate → GMP + Diphosphate in the cytosol. Guanine phosphoribosyltransferase (EC 2.4.2.8), encoded by WP_012397223.1 or WP_012398614.1 or WP_012398997.1.
- ATP + GMP ⇌ ADP + GDP in the cytosol. Guanylate kinase (GMP:ATP) (EC 2.7.4.8), encoded by WP_041297367.1.
- GMP + H2O → Guanosine + Phosphate in the cytosol. 5'-nucleotidase (GMP) (EC 3.1.3.5), encoded by WP_041297762.1.
- ATP + Guanosine → ADP + GMP + H+ in the cytosol. Guanosine kinase (EC 2.7.1.73), no gene assigned.
- Guanosine + Phosphate ⇌ Guanine + Alpha-D-Ribose 1-phosphate in the cytosol. Purine-nucleoside phosphorylase (Guanosine) (EC 2.4.2.15), encoded by WP_012398769.1.
- 5-Phospho-alpha-D-ribose 1-diphosphate + Uracil → Diphosphate + UMP in the cytosol. Uracil phosphoribosyltransferase (EC 2.4.2.9), encoded by WP_012397395.1 or WP_012398405.1.
- H2O + UMP → Phosphate + Uridine in the cytosol. 5'-nucleotidase (UMP) (EC 3.1.3.5), encoded by WP_041297762.1.
- ATP + Uridine → ADP + H+ + UMP in the cytosol. Uridine kinase  ATPUridine (EC 2.7.1.48), encoded by WP_012397466.1.
- ATP + UMP ⇌ ADP + UDP in the cytosol. UMP kinase (EC 2.7.4.4), encoded by WP_012398589.1 or WP_012398691.1 or WP_012398987.1.
- GTP + Uridine → GDP + H+ + UMP in the cytosol. Uridine kinase (GTP:Uridine) (EC 2.7.1.48), encoded by WP_012397466.1.
- Cytosine + H+ + H2O → Ammonium + Uracil in the cytosol. Cytosine deaminase (EC 3.5.4.1), encoded by WP_012397391.1.
- ATP + CMP ⇌ ADP + CDP in the cytosol. Cytidylate kinase (CMP) (EC 2.7.4.25), encoded by WP_012398589.1 or WP_012398987.1.
- ATP + CDP ⇌ ADP + CTP in the cytosol. Nucleoside-diphosphate kinase (ATP:CDP) (EC 2.7.4.6), encoded by ndk.
- CTP + H2O → CDP + H+ + Phosphate in the cytosol. Nucleoside-triphosphatase (CTP) (EC 3.6.1.5), encoded by WP_012398007.1.
- CDP + Reduced thioredoxin → DCDP + H2O + Oxidized thioredoxin in the cytosol. Ribonucleoside-diphosphate reductase (CDP) (EC 1.17.4.1), encoded by WP_012397629.1 or WP_012399416.1 or (WP_012398228.1 and WP_012398471.1).
- ATP + DCMP ⇌ ADP + DCDP in the cytosol. Cytidylate kinase (dCMP) (EC 2.7.4.25), encoded by WP_012398589.1.
- ATP + DCDP ⇌ ADP + DCTP in the cytosol. Nucleoside-diphosphate kinase (ATP:dCDP) (EC 2.7.4.6), encoded by ndk.
- DCTP + H+ + H2O → DUTP + Ammonium in the cytosol. DCTP deaminase (EC 3.5.4.13), encoded by WP_012397453.1.
- DUTP + H2O → DUMP + H+ + Diphosphate in the cytosol. DUTP diphosphatase (EC 3.6.1.23), encoded by WP_012397778.1 or WP_012398851.1 or WP_081431603.1.
- DUMP + H2O → Deoxyuridine + Phosphate in the cytosol. 5'-nucleotidase (dUMP) (EC 3.1.3.89), encoded by WP_041297762.1.
- ATP + Deoxyuridine → ADP + DUMP + H+ in the cytosol. Deoxyuridine kinase (ATP:Deoxyuridine) (EC 2.7.1.21), encoded by WP_012397264.1.
- DUMP + 5,10-Methylenetetrahydrofolate → 7,8-Dihydrofolate + DTMP in the cytosol. Thymidylate synthase (EC 2.1.1.45), encoded by WP_012397642.1 or WP_012399128.1.
- ATP + DTMP ⇌ ADP + DTDP in the cytosol. DTMP kinase (EC 2.7.4.9), encoded by WP_012398949.1.
- ATP + DTDP ⇌ ADP + DTTP in the cytosol. Nucleoside-diphosphate kinase (ATP:dTDP) (EC 2.7.4.6), encoded by ndk.
- DTTP + H2O → DTMP + H+ + Diphosphate in the cytosol. Nucleoside triphosphate pyrophosphorylase (dttp) (EC 3.6.1.19), encoded by WP_012397778.1 or WP_012398851.1.
- DTMP + H2O → Phosphate + Thymidine in the cytosol. 5'-nucleotidase (dTMP) (EC 3.1.3.89), encoded by WP_041297762.1.
- ATP + Thymidine → ADP + DTMP + H+ in the cytosol. Thymidine kinase (ATP:thymidine) (EC 2.7.1.21), encoded by WP_012397264.1.
- ATP + DUDP ⇌ ADP + DUTP in the cytosol. Nucleoside-diphosphate kinase (ATP:dUDP) (EC 2.7.4.6), encoded by ndk.
- DCTP + H2O → DCMP + H+ + Diphosphate in the cytosol. Nucleoside triphosphate pyrophosphorylase (dctp) (EC 3.6.1.65), encoded by WP_012397643.1 or WP_012397778.1 or WP_012398631.1 or WP_012398851.1.
- DCMP + H2O → Deoxycytidine + Phosphate in the cytosol. 5'-nucleotidase (dCMP) (EC 3.1.3.89), encoded by WP_041297762.1.
- CTP + H2O → CMP + H+ + Diphosphate in the cytosol. Nucleoside triphosphate pyrophosphorylase (ctp) (EC 3.6.1.8), encoded by WP_012397643.1 or WP_012398631.1 or WP_012398851.1.
- GTP + 2 H2O → GMP + 2 H+ + 2 Phosphate in the cytosol. GTP diphosphohydrolase (EC 3.6.1.5), encoded by WP_012398428.1.
- GTP + H+ + H2O → Ammonium + XTP in the cytosol. GTP amine hydrolysis (spontaneous), spontaneous (no gene).
- H2O + XTP → H+ + Diphosphate + Xanthosine 5'-phosphate in the cytosol. Nucleoside triphosphate pyrophosphorylase (xtp) (EC 3.6.1.66), encoded by WP_012398071.1.
- ATP + GDP ⇌ ADP + GTP in the cytosol. Nucleoside-diphosphate kinase (ATP:GDP) (EC 2.7.4.6), encoded by ndk.
- ATP + UDP ⇌ ADP + UTP in the cytosol. Nucleoside-diphosphate kinase (ATP:UDP) (EC 2.7.4.6), encoded by ndk.
- H2O + UTP → H+ + Diphosphate + UMP in the cytosol. Nucleoside triphosphate pyrophosphorylase (utp) (EC 3.6.1.8), encoded by WP_012398851.1.
- ATP + H+ + Nicotinate D-ribonucleotide ⇌ Deamino-NAD+ + Diphosphate in the cytosol. Nicotinate-nucleotide adenylyltransferase (EC 2.7.7.18), encoded by WP_012398204.1.
- CMP + H2O → Cytidine + Phosphate in the cytosol. 5'-nucleotidase (CMP) (EC 3.1.3.91), encoded by WP_041297762.1.
- Cytidine + H+ + H2O → Ammonium + Uridine in the cytosol. Cytidine deaminase (EC 3.5.4.5), encoded by WP_041297399.1.
- ATP + Cytidine → ADP + CMP + H+ in the cytosol. ATP:cytidine 5'-phosphotransferase (EC 2.7.1.48), encoded by WP_012397466.1.
- Cytidine + GTP → CMP + GDP + H+ in the cytosol. Cytidine kinase (GTP) (EC 2.7.1.48), encoded by WP_012397466.1.
- AMP + H2O → Adenosine + Phosphate in the cytosol. 5'-nucleotidase (AMP) (EC 3.1.3.5), encoded by WP_041297762.1.
- Adenosine + H+ + H2O → Inosine + Ammonium in the cytosol. Adenosine deaminase (EC 3.5.4.4), encoded by WP_012398852.1.
- GTP + H2O → GDP + H+ + Phosphate in the cytosol. Nucleoside-triphosphatase (GTP) (EC 3.6.5.6), encoded by WP_012398007.1.
- GTP + H2O → GMP + H+ + Diphosphate in the cytosol. Nucleoside triphosphate pyrophosphorylase (gtp) (EC 3.6.1.8), encoded by WP_012398851.1.
- ATP + H2O → AMP + H+ + Diphosphate in the cytosol. Nucleoside triphosphate pyrophosphorylase (atp) (EC 3.6.1.8), encoded by WP_012398851.1.
- GTP + H2O → Guanosine + Inorganic triphosphate in the cytosol. Nucleoside triphosphate tripolyhydrolase, encoded by WP_012398712.1.
- ADP + Reduced thioredoxin → DADP + H2O + Oxidized thioredoxin in the cytosol. Ribonucleoside-diphosphate reductase (ADP) (EC 1.17.4.1), encoded by WP_012397629.1 or WP_012399416.1.
- ATP + DAMP ⇌ ADP + DADP in the cytosol. Deoxyadenylate kinase (EC 2.7.4.3), encoded by WP_012397708.1 or WP_012399411.1.
- ATP + DADP ⇌ ADP + DATP in the cytosol. Nucleoside-diphosphate kinase (ATP:dADP) (EC 2.7.4.6), encoded by ndk.
- DATP + H+ + H2O → DITP + Ammonium in the cytosol. DATP amine hydrolysis (spontaneous), spontaneous (no gene).
- DITP + H2O → DIMP + H+ + Diphosphate in the cytosol. Nucleoside triphosphate pyrophosphorylase (ditp) (EC 3.6.1.66), encoded by WP_012398071.1 or WP_012398851.1.
- DIMP + H2O → Deoxyinosine + Phosphate in the cytosol. 5'-nucleotidase (dIMP), encoded by WP_041297762.1.
- DATP + H2O → DAMP + H+ + Diphosphate in the cytosol. Nucleoside triphosphate pyrophosphorylase (datp) (EC 3.6.1.19), encoded by WP_012398851.1.
- DAMP + H2O → Deoxyadenosine + Phosphate in the cytosol. 5'-nucleotidase (dAMP) (EC 3.1.3.89), encoded by WP_041297762.1.
- GDP + Reduced thioredoxin → DGDP + H2O + Oxidized thioredoxin in the cytosol. Ribonucleoside-diphosphate reductase (GDP) (EC 1.17.4.1), encoded by WP_012397629.1 or WP_012399416.1 or (WP_012398228.1 and WP_012398471.1).
- ATP + DGMP ⇌ ADP + DGDP in the cytosol. Deoxyguanylate kinase (dGMP:ATP) (EC 2.7.4.8), encoded by WP_041297367.1.
- ATP + DGDP ⇌ ADP + DGTP in the cytosol. Nucleoside-diphosphate kinase (ATP:dGDP) (EC 2.7.4.6), encoded by ndk.
- DGTP + H2O → DGMP + H+ + Diphosphate in the cytosol. Nucleoside triphosphate pyrophosphorylase (dgtp) (EC 3.6.1.19), encoded by WP_012398851.1.
- DGMP + H2O → Deoxyguanosine + Phosphate in the cytosol. 5'-nucleotidase (dGMP) (EC 3.1.3.89), encoded by WP_041297762.1.
- DGTP + H2O → Deoxyguanosine + Inorganic triphosphate in the cytosol. Nucleoside triphosphate tripolyhydrolase (EC 3.1.5.1), encoded by WP_012398712.1.
- Reduced thioredoxin + UDP → DUDP + H2O + Oxidized thioredoxin in the cytosol. Ribonucleoside-diphosphate reductase (UDP) (EC 1.17.4.1), encoded by WP_012397629.1 or WP_012399416.1.

Genes: WP_012398852.1, WP_012397708.1, WP_012398603.1, WP_012398631.1, WP_012398829.1, WP_050738082.1, WP_012398614.1, WP_012398438.1, WP_012398986.1, WP_012397391.1, WP_041297399.1, WP_012397466.1, WP_012398589.1, WP_012398987.1, WP_012399411.1, WP_012397453.1, WP_041297367.1, WP_012398949.1, WP_012397264.1, WP_081431581.1, WP_012397778.1, WP_012398851.1, WP_081431603.1, WP_012398428.1, WP_041297428.1, WP_012397223.1, WP_012398997.1, WP_012399210.1, WP_012399211.1, ndk, WP_012398204.1, WP_041297762.1, WP_012398007.1, WP_012398071.1, WP_012397643.1, WP_012398712.1, WP_012398769.1, WP_012397629.1, WP_012399416.1, WP_012398228.1, WP_012398471.1, WP_012398959.1, WP_012397642.1, WP_012399128.1, WP_012398691.1, WP_012397395.1, WP_012398405.1, WP_012397390.1

Subsystem: Nucleotide Salvage Pathway